One subsystem of KB1 (AGStecher/OMM12-Resource), a genome-scale metabolic model of Enterococcus faecalis: 18 reactions and 1 gene.

reaction | equation | compartment | EC | gene rule | PMID
sn-Glycerol-3-phosphate:NAD+ 2-oxidoreductase | H+ + NADH + Glycerone-phosphate => NAD + Glycerol-3-phosphate | cytosol | 1.1.1.8 | QQR12355_1 | -
Acyl-CoA:2-acyl-sn-glycerol-3-phosphate O-acyltransferase | Acyl-CoA + 2-Acyl-sn-glycerol 3-phosphate => H+ + CoA + 1,2-diacyl-sn-glycerol 3-phosphate | cytosol | 2.3.1.51 | - | -
1-tetradecanoyl-sn-glycerol 3-phosphate O-acyltransferase (n-C12:0) | H+ + Dodecanoyl-ACP + 1-dodecanoyl-sn-glycerol 3-phosphate => ACP + 1,2-didodecanoyl-sn-glycerol 3-phosphate | cytosol | 2.3.1.51 | - | -
1-tetradecanoyl-sn-glycerol 3-phosphate O-acyltransferase (n-C14:0) | H+ + Myristoyl-ACP + 1-tetradecanoyl-sn-glycerol 3-phosphate <=> ACP + 1,2-ditetradecanoyl-sn-glycerol 3-phosphate | cytosol | 2.3.1.51 | - | -
1-tetradec-7-enoyl-sn-glycerol 3-phosphate O-acyltransferase (n-C14:1) | Tetradecenoyl-ACP + 1-tetradec-7-enoyl-sn-glycerol 3-phosphate => ACP + 1,2-ditetradec-7-enoyl-sn-glycerol 3-phosphate | cytosol | 2.3.1.51 | - | -
1-hexadecanoyl-sn-glycerol 3-phosphate O-acyltransferase (n-C16:0) | Palmitoyl-ACP + 1-hexadecanoyl-sn-glycerol 3-phosphate => ACP + 1,2-dihexadecanoyl-sn-glycerol 3-phosphate | cytosol | 2.3.1.51 | - | -
1-hexadec-7-enoyl-sn-glycerol 3-phosphate O-acyltransferase (n-C16:1) | Hexadecenoyl-ACP + 1-hexadec-9-enoyl-sn-glycerol 3-phosphate => ACP + 1,2-dihexadec-9-enoyl-sn-glycerol 3-phosphate | cytosol | 2.3.1.51 | - | -
1-octadecanoyl-sn-glycerol 3-phosphate O-acyltransferase (n-C18:0) | H+ + Octadecanoyl-ACP + 1-octadecanoyl-sn-glycerol 3-phosphate => ACP + 1,2-dioctadecanoyl-sn-glycerol 3-phosphate | cytosol | 2.3.1.51 | - | -
1-octadec-7-enoyl-sn-glycerol 3-phosphate O-acyltransferase (n-C18:1) | Octadecenoyl-ACP + 1-octadec-11-enoyl-sn-glycerol 3-phosphate => ACP + 1,2-dioctadec-11-enoyl-sn-glycerol 3-phosphate | cytosol | 2.3.1.51 | - | -
palmitoyl-1-acylglycerol-3-phosphate O-acyltransferase | Palmitoyl-CoA + 1-hexadecanoyl-sn-glycerol 3-phosphate => CoA + 1,2-dihexadecanoyl-sn-glycerol 3-phosphate | cytosol | 2.3.1.51 | - | -
myristoyl-1-acylglycerol-3-phosphate O-acyltransferase | H+ + Myristoyl-CoA + 1-tetradecanoyl-sn-glycerol 3-phosphate => CoA + 1,2-ditetradecanoyl-sn-glycerol 3-phosphate | cytosol | 2.3.1.51 | - | -
stearoyl-1-acylglycerol-3-phosphate O-acyltransferase | H+ + 1-octadecanoyl-sn-glycerol 3-phosphate + strcoa => CoA + 1,2-dioctadecanoyl-sn-glycerol 3-phosphate | cytosol | 2.3.1.51 | - | -
isoheptadecanoyl-1-acylglycerol-3-phosphate O-acyltransferase | fa11coa + 1-isoheptadecanoyl-sn-glycerol 3-phosphate => H+ + CoA + 1,2-diisoheptadecanoyl-sn-glycerol 3-phosphate | cytosol | 2.3.1.51 | - | -
anteisoheptadecanoyl-1-acylglycerol-3-phosphate O-acyltransferase | fa12coa + 1-anteisoheptadecanoyl-sn-glycerol 3-phosphate => H+ + CoA + 1,2-dianteisoheptadecanoyl-sn-glycerol 3-phosphate | cytosol | 2.3.1.51 | - | -
isotetradecanoyl-1-acylglycerol-3-phosphate O-acyltransferase | fa1coa + 1-isotetradecanoyl-sn-glycerol 3-phosphate => H+ + CoA + 1,2-diisotetradecanoyl-sn-glycerol 3-phosphate | cytosol | 2.3.1.51 | - | -
isopentadecanoyl-1-acylglycerol-3-phosphate O-acyltransferase | fa3coa + 1-isopentadecanoyl-sn-glycerol 3-phosphate => H+ + CoA + 1,2-diisopentadecanoyl-sn-glycerol 3-phosphate | cytosol | 2.3.1.51 | - | -
anteisopentadecanoyl-1-acylglycerol-3-phosphate O-acyltransferase | fa4coa + 1-anteisopentadecanoyl-sn-glycerol 3-phosphate => H+ + CoA + 1,2-dianteisopentadecanoyl-sn-glycerol 3-phosphate | cytosol | 2.3.1.51 | - | -
isohexadecanoyl-1-acylglycerol-3-phosphate O-acyltransferase | fa6coa + 1-isohexadecanoyl-sn-glycerol 3-phosphate => H+ + CoA + 1,2-diisohexadecanoyl-sn-glycerol 3-phosphate | cytosol | 2.3.1.51 | - | -

Subsystem: phosphatidate biosynthesis (yeast)